Cyanoamino acid metabolism in [Firmicutes] bacterium CAG:536 (metagenomic species pangenome msp_0938)
Subsystem of Gut microbiome atlas model msp_0938, a genome-scale metabolic model of [Firmicutes] bacterium CAG:536 (metagenomic species pangenome msp_0938). It holds 3 reactions.
The model file names no subsystems; reactions are grouped by the subsystem or pathway that their identifiers have in BiGG, VMH, KEGG or MetaCyc, so a group may be only a fragment of its pathway.

1. gamma-Amino-gamma-cyanobutanoate aminohydrolase, EC 3.5.5.1
   NH3 + L-Glutamate => 2 H2O + H+ + 4-Amino-4-cyanobutanoic acid  (cytosol)

2. alpha-Aminopropiononitrile aminohydrolase, EC 3.5.5.1
   NH3 + Alanine => 2 H2O + H+ + alpha-Aminopropiononitrile  (cytosol)

3. nitrilase, EC 3.5.5.1
   NH3 + L-Alanine => 2 H2O + H+ + alpha-Aminopropiononitrile  (cytosol)